Nucleotide salvage pathway in Streptococcus agalactiae FSL S3 137
Subsystem of AGORA2 Streptococcus agalactiae FSL S3 137, a genome-scale metabolic model of Streptococcus agalactiae FSL S3 137, version 2.01. It holds 4 reactions and 8 genes.

reaction | equation | compartment | EC | gene rule | PMID
Adenine Phosphoribosyltransferase | Adenine + 5-Phospho-alpha-D-ribose 1-diphosphate -> AMP + Diphosphate | cytosol | 2.4.2.7, 2.4.2.8 | WP_000365344.1 or SAG0043_RS110945 | -
Guanine Phosphoribosyltransferase | Guanine + 5-Phospho-alpha-D-ribose 1-diphosphate -> GMP + Diphosphate | cytosol | 2.4.2.22, 2.4.2.7, 2.4.2.8 | hpt [WP_000892188.1] or SAG0043_RS115880 | -
Hypoxanthine Phosphoribosyltransferase (Hypoxanthine) | Hypoxanthine + 5-Phospho-alpha-D-ribose 1-diphosphate -> IMP + Diphosphate | cytosol | 2.4.2.8 | SAG0043_RS115880 or hpt [WP_000892188.1] | -
uracil phosphoribosyltransferase | 5-Phospho-alpha-D-ribose 1-diphosphate + uracil -> Diphosphate + UMP | cytosol | 2.4.2.9 | (upp [WP_000514490.1] or SAG0043_RS119190 or QOR44_RS02145 [WP_000156042.1] or SAG0043_RS113275) and SAG0043_RS119190 | -

Genes: WP_000365344.1, SAG0043_RS110945, hpt, SAG0043_RS115880, upp, SAG0043_RS119190, QOR44_RS02145, SAG0043_RS113275